Benzoate degradation via CoA ligation in an organism or community that the file does not name
Subsystem of Cherry (AsaLap/PlantGEMs), a genome-scale metabolic model of an organism or community that the file does not name. It holds 7 reactions and 12 genes.

1. acetyl-CoA C-acyltransferase, putative / 3-ketoacyl-CoA thiolase, putative, EC 2.3.1.16, 2.3.1.9
   2 Acetyl-CoA <-> Acetoacetyl-CoA + CoA_c  (cytosol)
   Genes: mRNA:PAV01_REGINAg0000441 or mRNA:PAV08_REGINAg0394171 or mRNA:PAV01_REGINAg0000441 or mRNA:PAV08_REGINAg0394171 or mRNA:PAV03_REGINAg0168521 or mRNA:PAV08_REGINAg0394171 or mRNA:PAV01_REGINAg0000441

2. acetyl-CoA C-acyltransferase, putative / 3-ketoacyl-CoA thiolase, putative, EC 2.3.1.9
   2 Acetyl-CoA <-> Acetoacetyl-CoA + CoA_m  (mitochondrion)
   Genes: mRNA:PAV03_REGINAg0168521

3. acetyl-CoA C-acyltransferase, putative / 3-ketoacyl-CoA thiolase, putative, EC 2.3.1.9
   2 Acetyl-CoA <-> Acetoacetyl-CoA + CoA  (compartment p)
   Genes: mRNA:PAV03_REGINAg0168521

4. acetyl-CoA C-acyltransferase, putative / 3-ketoacyl-CoA thiolase, putative, EC 2.3.1.9
   2 Acetyl-CoA <-> CoA_x + Acetoacetyl-CoA  (compartment x)
   Genes: mRNA:PAV03_REGINAg0168521

5. ketose-bisphosphate aldolase class-II family protein, EC 1.1.-.-
   2,6-Dihydroxycyclohexane-1-carboxyl-CoA + Acceptor -> 6-Oxo-2-hydroxycyclohexane-1-carboxyl-CoA + Reduced acceptor  (cytosol)
   Genes: mRNA:PAV05_REGINAg0261331 or mRNA:PAV06_REGINAg0317311 or mRNA:PAV04_REGINAg0185571

6. acyl-CoA thioesterase family protein, EC 3.1.2.-
   6-Oxo-2-hydroxycyclohexane-1-carboxyl-CoA + H2O_c -> 3-Hydroxypimeloyl-CoA  (cytosol)
   Genes: mRNA:PAV07_REGINAg0354481 or mRNA:PAV08_REGINAg0393111 or mRNA:PAV02_REGINAg0116281

7. enoyl-CoA hydratase/isomerase family protein, EC 4.2.1.17
   Crotonoyl-CoA + H2O_c -> 3-Hydroxybutanoyl-CoA  (cytosol)
   Genes: mRNA:PAV01_REGINAg0018001 or mRNA:PAV01_REGINAg0015491 or mRNA:PAV05_REGINAg0238161 or mRNA:PAV01_REGINAg0018001

Genes: mRNA:PAV01_REGINAg0000441, mRNA:PAV08_REGINAg0394171, mRNA:PAV03_REGINAg0168521, mRNA:PAV05_REGINAg0261331, mRNA:PAV06_REGINAg0317311, mRNA:PAV04_REGINAg0185571, mRNA:PAV07_REGINAg0354481, mRNA:PAV08_REGINAg0393111, mRNA:PAV02_REGINAg0116281, mRNA:PAV01_REGINAg0018001, mRNA:PAV01_REGINAg0015491, mRNA:PAV05_REGINAg0238161